One subsystem of AGORA2 Salmonella enterica subsp enterica serovar Mbandaka str 2009K 0807, a genome-scale metabolic model of Salmonella enterica subsp enterica serovar Mbandaka str 2009K 0807, version 2.01: 131 reactions and 12 genes.

1. 2-methylpropionyl-ACPmalonyl-[acyl-carrier-protein] C-acyltransferase (decarboxylating), EC 2.3.1.41
   2-methylpropionyl-ACP,isobutyryl-ACP + H+ + Malonyl-[acyl-carrier protein] -> 4-methyl-3-oxo-pentanoyl-ACP + acyl carrier protein + CO2  (cytosol)
   Genes: SEEM1958_RS14615 and SEEM1958_RS14635

2. 4-methyl-3-oxo-pentanoyl-ACPNADP+ oxidoreductase, EC 1.1.1.100
   4-methyl-3-oxo-pentanoyl-ACP + H+ + NADPH <-> 4-methyl-3-hydroxy-pentanoyl-ACP + NADP+  (cytosol)
   Genes: SEEM1958_RS14625 or SEEM1958_RS16075

3. 3-methylbutanoyl-ACPmalonyl-[acyl-carrier-protein] C-acyltransferase (decarboxylating), EC 2.3.1.41
   3-methylbutanoyl-ACP,isovaleryl-ACP + H+ + Malonyl-[acyl-carrier protein] -> 5-methyl-3-oxo-hexanoyl-ACP + acyl carrier protein + CO2  (cytosol)
   Genes: SEEM1958_RS14615 and SEEM1958_RS14635

4. 5-methyl-3-oxo-hexanoyl-ACPNADP+ oxidoreductase, EC 1.1.1.100
   5-methyl-3-oxo-hexanoyl-ACP + H+ + NADPH <-> 5-methyl-3-hydroxy-hexanoyl-ACP + NADP+  (cytosol)
   Genes: SEEM1958_RS14625 or SEEM1958_RS16075

5. 5-methyl-3-hydroxy-hexanoyl-ACP hydro-lyase, EC 4.2.1.59
   5-methyl-3-hydroxy-hexanoyl-ACP -> 5-methyl-trans-hex-2-enoyl-ACP + H2O  (cytosol)

6. 5-methyl-trans-hex-2-enoyl-ACPNAD+ oxidoreductase (A-specific), EC 1.3.1.9
   5-methyl-trans-hex-2-enoyl-ACP + H+ + NADH -> 5-methyl-hexanoyl-ACP + NAD+  (cytosol)
   Genes: SEEM1958_RS11800

7. 5-methyl-hexanoyl-ACPmalonyl-[acyl-carrier-protein] C-acyltransferase (decarboxylating), EC 2.3.1.41
   5-methyl-hexanoyl-ACP + H+ + Malonyl-[acyl-carrier protein] -> 7-methyl-3-oxo-octanoyl-ACP + acyl carrier protein + CO2  (cytosol)
   Genes: SEEM1958_RS14635 and SEEM1958_RS14615

8. 7-methyl-3-oxo-octanoyl-ACPNADP+ oxidoreductase, EC 1.1.1.100
   7-methyl-3-oxo-octanoyl-ACP + H+ + NADPH <-> 7-methyl-3-hydroxy-octanoyl-ACP + NADP+  (cytosol)
   Genes: SEEM1958_RS16075 or SEEM1958_RS14625

9. 7-methyl-3-hydroxy-octanoyl-ACP hydro-lyase, EC 4.2.1.59
   7-methyl-3-hydroxy-octanoyl-ACP -> 7-methyl-trans-oct-2-enoyl-ACP + H2O  (cytosol)

10. 7-methyl-trans-oct-2-enoyl-ACPNAD+ oxidoreductase (A-specific), EC 1.3.1.9
   7-methyl-trans-oct-2-enoyl-ACP + H+ + NADH -> 7-methyl-octanoyl-ACP + NAD+  (cytosol)
   Genes: SEEM1958_RS11800

11. 7-methyl-octanoyl-ACPmalonyl-[acyl-carrier-protein] C-acyltransferase (decarboxylating), EC 2.3.1.41
   7-methyl-octanoyl-ACP + H+ + Malonyl-[acyl-carrier protein] -> 9-methyl-3-oxo-decanoyl-ACP + acyl carrier protein + CO2  (cytosol)
   Genes: SEEM1958_RS14615 and SEEM1958_RS14635

12. 9-methyl-3-oxo-decanoyl-ACPNADP+ oxidoreductase, EC 1.1.1.100
   9-methyl-3-oxo-decanoyl-ACP + H+ + NADPH <-> 9-methyl-3-hydroxy-decanoyl-ACP + NADP+  (cytosol)
   Genes: SEEM1958_RS16075 or SEEM1958_RS14625

13. 9-methyl-3-hydroxy-decanoyl-ACP hydro-lyase, EC 4.2.1.59
   9-methyl-3-hydroxy-decanoyl-ACP -> 9-methyl-trans-dec-2-enoyl-ACP + H2O  (cytosol)

14. 9-methyl-trans-dec-2-enoyl-ACPNAD+ oxidoreductase (A-specific), EC 1.3.1.9
   9-methyl-trans-dec-2-enoyl-ACP + H+ + NADH -> 9-methyl-decanoyl-ACP + NAD+  (cytosol)
   Genes: SEEM1958_RS11800

15. 9-methyl-decanoyl-ACPmalonyl-[acyl-carrier-protein] C-acyltransferase (decarboxylating), EC 2.3.1.41
   9-methyl-decanoyl-ACP + H+ + Malonyl-[acyl-carrier protein] -> 11-methyl-3-oxo-dodecanoyl-ACP + acyl carrier protein + CO2  (cytosol)
   Genes: SEEM1958_RS14635 and SEEM1958_RS14615

16. 11-methyl-3-oxo-dodecanoyl-ACPNADP+ oxidoreductase, EC 1.1.1.100
   11-methyl-3-oxo-dodecanoyl-ACP + H+ + NADPH <-> 11-methyl-3-hydroxy-dodecanoyl-ACP + NADP+  (cytosol)
   Genes: SEEM1958_RS16075 or SEEM1958_RS14625

17. 11-methyl-3-hydroxy-dodecanoyl-ACP hydro-lyase, EC 4.2.1.59
   11-methyl-3-hydroxy-dodecanoyl-ACP -> 11-methyl-trans-dodec-2-enoyl-ACP + H2O  (cytosol)

18. 11-methyl-trans-dodec-2-enoyl-ACPNAD+ oxidoreductase (A-specific), EC 1.3.1.9
   11-methyl-trans-dodec-2-enoyl-ACP + H+ + NADH -> 11-methyl-dodecanoyl-ACP + NAD+  (cytosol)
   Genes: SEEM1958_RS11800

19. 11-methyl-dodecanoyl-ACPmalonyl-[acyl-carrier-protein] C-acyltransferase (decarboxylating), EC 2.3.1.41
   11-methyl-dodecanoyl-ACP + H+ + Malonyl-[acyl-carrier protein] -> 13-methyl-3-oxo-tetra-decanoyl-ACP + acyl carrier protein + CO2  (cytosol)
   Genes: SEEM1958_RS14635 and SEEM1958_RS14615

20. 13-methyl-3-oxo-tetra-decanoyl-ACPNADP+ oxidoreductase, EC 1.1.1.100
   13-methyl-3-oxo-tetra-decanoyl-ACP + H+ + NADPH <-> 13-methyl-3-hydroxy-tetra-decanoyl-ACP + NADP+  (cytosol)
   Genes: SEEM1958_RS16075 or SEEM1958_RS14625

21. 13-methyl-3-hydroxy-tetra-decanoyl-ACP hydro-lyase, EC 4.2.1.59
   13-methyl-3-hydroxy-tetra-decanoyl-ACP -> 13-methyl-trans-tetra-dec-2-enoyl-ACP + H2O  (cytosol)

22. 13-methyl-trans-tetra-dec-2-enoyl-ACPNAD+ oxidoreductase (A-specific), EC 1.3.1.9
   13-methyl-trans-tetra-dec-2-enoyl-ACP + H+ + NADH -> 13-methyl-tetra-decanoyl-ACP + NAD+  (cytosol)
   Genes: SEEM1958_RS11800

23. 13-methyl-tetra-decanoyl-ACPmalonyl-[acyl-carrier-protein] C-acyltransferase (decarboxylating), EC 2.3.1.41
   13-methyl-tetra-decanoyl-ACP + H+ + Malonyl-[acyl-carrier protein] -> 15-methyl-3-oxo-hexa-decanoyl-ACP + acyl carrier protein + CO2  (cytosol)
   Genes: SEEM1958_RS14615 and SEEM1958_RS14635

24. 15-methyl-3-oxo-hexa-decanoyl-ACPNADP+ oxidoreductase, EC 1.1.1.100
   15-methyl-3-oxo-hexa-decanoyl-ACP + H+ + NADPH <-> 15-methyl-3-hydroxy-hexa-decanoyl-ACP + NADP+  (cytosol)
   Genes: SEEM1958_RS14625 or SEEM1958_RS16075

25. 15-methyl-3-hydroxy-hexa-decanoyl-ACP hydro-lyase, EC 4.2.1.59
   15-methyl-3-hydroxy-hexa-decanoyl-ACP -> 15-methyl-trans-hexa-dec-2-enoyl-ACP + H2O  (cytosol)

26. 15-methyl-trans-hexa-dec-2-enoyl-ACPNAD+ oxidoreductase (A-specific), EC 1.3.1.9
   15-methyl-trans-hexa-dec-2-enoyl-ACP + H+ + NADH -> 15-methyl-hexa-decanoyl-ACP + NAD+  (cytosol)
   Genes: SEEM1958_RS11800

27. 4-methyl-3-oxo-hexanoyl-ACPmalonyl-[acyl-carrier-protein] C-acyltransferase (decarboxylating), EC 2.3.1.41
   2-methylbutanoyl-ACP,2-methylbutyryl-ACP + H+ + Malonyl-[acyl-carrier protein] -> 4-methyl-3-oxo-hexanoyl-ACP + acyl carrier protein + CO2  (cytosol)
   Genes: SEEM1958_RS14615 and SEEM1958_RS14635

28. 4-methyl-3-oxo-hexanoyl-ACPNADP+ oxidoreductase, EC 1.1.1.100
   4-methyl-3-oxo-hexanoyl-ACP + H+ + NADPH <-> 4-methyl-3-hydroxy-hexanoyl-ACP + NADP+  (cytosol)
   Genes: SEEM1958_RS16075 or SEEM1958_RS14625

29. 4-methyl-3-hydroxy-hexanoyl-ACP hydro-lyase, EC 4.2.1.59
   4-methyl-3-hydroxy-hexanoyl-ACP -> 4-methyl-trans-hex-2-enoyl-ACP + H2O  (cytosol)

30. 4-methyl-trans-hex-2-enoyl-ACPNAD+ oxidoreductase (A-specific), EC 1.3.1.9
   4-methyl-trans-hex-2-enoyl-ACP + H+ + NADH -> 4-methyl-hexanoyl-ACP + NAD+  (cytosol)
   Genes: SEEM1958_RS11800

31. 4-methyl-hexanoyl-ACPmalonyl-[acyl-carrier-protein] C-acyltransferase (decarboxylating), EC 2.3.1.41
   4-methyl-hexanoyl-ACP + H+ + Malonyl-[acyl-carrier protein] -> 6-methyl-3-oxo-octanoyl-ACP + acyl carrier protein + CO2  (cytosol)
   Genes: SEEM1958_RS14635 and SEEM1958_RS14615

32. 6-methyl-3-oxo-octanoyl-ACPNADP+ oxidoreductase, EC 1.1.1.100
   6-methyl-3-oxo-octanoyl-ACP + H+ + NADPH <-> 6-methyl-3-hydroxy-octanoyl-ACP + NADP+  (cytosol)
   Genes: SEEM1958_RS14625 or SEEM1958_RS16075

33. 6-methyl-3-hydroxy-octanoyl-ACP hydro-lyase, EC 4.2.1.59
   6-methyl-3-hydroxy-octanoyl-ACP -> 6-methyl-trans-oct-2-enoyl-ACP + H2O  (cytosol)

34. 6-methyl-trans-oct-2-enoyl-ACPNAD+ oxidoreductase (A-specific), EC 1.3.1.9
   6-methyl-trans-oct-2-enoyl-ACP + H+ + NADH -> 6-methyl-octanoyl-ACP + NAD+  (cytosol)
   Genes: SEEM1958_RS11800

35. 6-methyl-octanoyl-ACPmalonyl-[acyl-carrier-protein] C-acyltransferase (decarboxylating), EC 2.3.1.41
   6-methyl-octanoyl-ACP + H+ + Malonyl-[acyl-carrier protein] -> 8-methyl-3-oxo-decanoyl-ACP + acyl carrier protein + CO2  (cytosol)
   Genes: SEEM1958_RS14615 and SEEM1958_RS14635

36. 8-methyl-3-oxo-decanoyl-ACPNADP+ oxidoreductase, EC 1.1.1.100
   8-methyl-3-oxo-decanoyl-ACP + H+ + NADPH <-> 8-methyl-3-hydroxy-decanoyl-ACP + NADP+  (cytosol)
   Genes: SEEM1958_RS16075 or SEEM1958_RS14625

37. 8-methyl-3-hydroxy-decanoyl-ACP hydro-lyase, EC 4.2.1.59
   8-methyl-3-hydroxy-decanoyl-ACP -> 8-methyl-trans-dec-2-enoyl-ACP + H2O  (cytosol)

38. 8-methyl-trans-dec-2-enoyl-ACPNAD+ oxidoreductase (A-specific), EC 1.3.1.9
   8-methyl-trans-dec-2-enoyl-ACP + H+ + NADH -> 8-methyl-decanoyl-ACP + NAD+  (cytosol)
   Genes: SEEM1958_RS11800

39. 8-methyl-decanoyl-ACPmalonyl-[acyl-carrier-protein] C-acyltransferase (decarboxylating), EC 2.3.1.41
   8-methyl-decanoyl-ACP + H+ + Malonyl-[acyl-carrier protein] -> 10-methyl-3-oxo-dodecanoyl-ACP + acyl carrier protein + CO2  (cytosol)
   Genes: SEEM1958_RS14615 and SEEM1958_RS14635

40. 10-methyl-3-oxo-dodecanoyl-ACPNADP+ oxidoreductase, EC 1.1.1.100
   10-methyl-3-oxo-dodecanoyl-ACP + H+ + NADPH <-> 10-methyl-3-hydroxy-dodecanoyl-ACP + NADP+  (cytosol)
   Genes: SEEM1958_RS16075 or SEEM1958_RS14625

41. 10-methyl-3-hydroxy-dodecanoyl-ACP hydro-lyase, EC 4.2.1.59
   10-methyl-3-hydroxy-dodecanoyl-ACP -> 10-methyl-trans-dodec-2-enoyl-ACP + H2O  (cytosol)

42. 10-methyl-trans-dodec-2-enoyl-ACPNAD+ oxidoreductase (A-specific), EC 1.3.1.9
   10-methyl-trans-dodec-2-enoyl-ACP + H+ + NADH -> 10-methyl-dodecanoyl-ACP + NAD+  (cytosol)
   Genes: SEEM1958_RS11800

43. 10-methyl-dodecanoyl-ACPmalonyl-[acyl-carrier-protein] C-acyltransferase (decarboxylating), EC 2.3.1.41
   10-methyl-dodecanoyl-ACP + H+ + Malonyl-[acyl-carrier protein] -> 12-methyl-3-oxo-tetra-decanoyl-ACP + acyl carrier protein + CO2  (cytosol)
   Genes: SEEM1958_RS14615 and SEEM1958_RS14635

44. 12-methyl-3-oxo-tetra-decanoyl-ACPNADP+ oxidoreductase, EC 1.1.1.100
   12-methyl-3-oxo-tetra-decanoyl-ACP + H+ + NADPH <-> 12-methyl-3-hydroxy-tetra-decanoyl-ACP + NADP+  (cytosol)
   Genes: SEEM1958_RS14625 or SEEM1958_RS16075

45. 12-methyl-3-hydroxy-tetra-decanoyl-ACP hydro-lyase, EC 4.2.1.59
   12-methyl-3-hydroxy-tetra-decanoyl-ACP -> 12-methyl-trans-tetra-dec-2-enoyl-ACP + H2O  (cytosol)

46. 12-methyl-trans-tetra-dec-2-enoyl-ACPNAD+ oxidoreductase (A-specific), EC 1.3.1.9
   12-methyl-trans-tetra-dec-2-enoyl-ACP + H+ + NADH -> 12-methyl-tetra-decanoyl-ACP + NAD+  (cytosol)
   Genes: SEEM1958_RS11800

47. 12-methyl-tetra-decanoyl-ACPmalonyl-[acyl-carrier-protein] C-acyltransferase (decarboxylating), EC 2.3.1.41
   12-methyl-tetra-decanoyl-ACP + H+ + Malonyl-[acyl-carrier protein] -> 14-methyl-3-oxo-hexa-decanoyl-ACP + acyl carrier protein + CO2  (cytosol)
   Genes: SEEM1958_RS14635 and SEEM1958_RS14615

48. 14-methyl-3-oxo-hexa-decanoyl-ACPNADP+ oxidoreductase, EC 1.1.1.100
   14-methyl-3-oxo-hexa-decanoyl-ACP + H+ + NADPH <-> 14-methyl-3-hydroxy-hexa-decanoyl-ACP + NADP+  (cytosol)
   Genes: SEEM1958_RS14625 or SEEM1958_RS16075

49. 14-methyl-3-hydroxy-hexa-decanoyl-ACP hydro-lyase, EC 4.2.1.59
   14-methyl-3-hydroxy-hexa-decanoyl-ACP -> 14-methyl-trans-hexa-dec-2-enoyl-ACP + H2O  (cytosol)

50. 14-methyl-trans-hexa-dec-2-enoyl-ACPNAD+ oxidoreductase (A-specific), EC 1.3.1.9
   14-methyl-trans-hexa-dec-2-enoyl-ACP + H+ + NADH -> 14-methyl-hexa-decanoyl-ACP + NAD+  (cytosol)
   Genes: SEEM1958_RS11800

51. 10-methyl-trans-undec-2-enoyl-ACPNAD+ oxidoreductase (A-specific), EC 1.3.1.9
   10-methyl-trans-undec-2-enoyl-ACP + H+ + NADH -> 10-methyl-undecanoyl-ACP + NAD+  (cytosol)
   Genes: SEEM1958_RS11800

52. 10-methyl-undecanoyl-ACPmalonyl-[acyl-carrier-protein] C-acyltransferase (decarboxylating), EC 2.3.1.41
   10-methyl-undecanoyl-ACP + H+ + Malonyl-[acyl-carrier protein] -> 12-methyl-3-oxo-tridecanoyl-ACP + acyl carrier protein + CO2  (cytosol)
   Genes: SEEM1958_RS14635 and SEEM1958_RS14615

53. 12-methyl-3-oxo-tridecanoyl-ACPNADP+ oxidoreductase, EC 1.1.1.100
   12-methyl-3-oxo-tridecanoyl-ACP + H+ + NADPH <-> 12-methyl-3-hydroxy-tridecanoyl-ACP + NADP+  (cytosol)
   Genes: SEEM1958_RS16075 or SEEM1958_RS14625

54. 12-methyl-trans-tridec-2-enoyl-ACPNAD+ oxidoreductase (A-specific), EC 1.3.1.9
   12-methyl-trans-tridec-2-enoyl-ACP + H+ + NADH -> 12-methyl-tridecanoyl-ACP + NAD+  (cytosol)
   Genes: SEEM1958_RS11800

55. 12-methyl-tridecanoyl-ACPmalonyl-[acyl-carrier-protein] C-acyltransferase (decarboxylating), EC 2.3.1.41
   12-methyl-tridecanoyl-ACP + H+ + Malonyl-[acyl-carrier protein] -> 14-methyl-3-oxo-pentadecanoyl-ACP + acyl carrier protein + CO2  (cytosol)
   Genes: SEEM1958_RS14635 and SEEM1958_RS14615

56. 14-methyl-3-oxo-pentadecanoyl-ACPNADP+ oxidoreductase, EC 1.1.1.100
   14-methyl-3-oxo-pentadecanoyl-ACP + H+ + NADPH <-> 14-methyl-3-hydroxy-pentadecanoyl-ACP + NADP+  (cytosol)
   Genes: SEEM1958_RS16075 or SEEM1958_RS14625

57. 14-methyl-trans-pentadec-2-enoyl-ACPNAD+ oxidoreductase (A-specific), EC 1.3.1.9
   14-methyl-trans-pentadec-2-enoyl-ACP + H+ + NADH -> 14-methyl-pentadecanoyl-ACP + NAD+  (cytosol)
   Genes: SEEM1958_RS11800

58. 4-methyl-trans-pent-2-enoyl-ACPNAD+ oxidoreductase (A-specific), EC 1.3.1.9
   4-methyl-trans-pent-2-enoyl-ACP + H+ + NADH -> 4-methyl-pentanoyl-ACP + NAD+  (cytosol)
   Genes: SEEM1958_RS11800

59. 4-methyl-pentanoyl-ACPmalonyl-[acyl-carrier-protein] C-acyltransferase (decarboxylating), EC 2.3.1.41
   4-methyl-pentanoyl-ACP + H+ + Malonyl-[acyl-carrier protein] -> 6-methyl-3-oxo-heptanoyl-ACP + acyl carrier protein + CO2  (cytosol)
   Genes: SEEM1958_RS14635 and SEEM1958_RS14615

60. 6-methyl-3-oxo-heptanoyl-ACPNADP+ oxidoreductase, EC 1.1.1.100
   6-methyl-3-oxo-heptanoyl-ACP + H+ + NADPH <-> 6-methyl-3-hydroxy-heptanoyl-ACP + NADP+  (cytosol)
   Genes: SEEM1958_RS14625 or SEEM1958_RS16075

61. 6-methyl-trans-hept-2-enoyl-ACPNAD+ oxidoreductase (A-specific), EC 1.3.1.9
   6-methyl-trans-hept-2-enoyl-ACP + H+ + NADH -> 6-methyl-heptanoyl-ACP + NAD+  (cytosol)
   Genes: SEEM1958_RS11800

62. 6-methyl-heptanoyl-ACPmalonyl-[acyl-carrier-protein] C-acyltransferase (decarboxylating), EC 2.3.1.41
   6-methyl-heptanoyl-ACP + H+ + Malonyl-[acyl-carrier protein] -> 8-methyl-3-oxo-nonanoyl-ACP + acyl carrier protein + CO2  (cytosol)
   Genes: SEEM1958_RS14635 and SEEM1958_RS14615

63. 8-methyl-3-oxo-nonanoyl-ACPNADP+ oxidoreductase, EC 1.1.1.100
   8-methyl-3-oxo-nonanoyl-ACP + H+ + NADPH <-> 8-methyl-3-hydroxy-nonanoyl-ACP + NADP+  (cytosol)
   Genes: SEEM1958_RS14625 or SEEM1958_RS16075

64. 8-methyl-trans-non-2-enoyl-ACPNAD+ oxidoreductase (A-specific), EC 1.3.1.9
   8-methyl-trans-non-2-enoyl-ACP + H+ + NADH -> 8-methyl-nonanoyl-ACP + NAD+  (cytosol)
   Genes: SEEM1958_RS11800

65. 8-methyl-nonanoyl-ACPmalonyl-[acyl-carrier-protein] C-acyltransferase (decarboxylating), EC 2.3.1.41
   8-methyl-nonanoyl-ACP + H+ + Malonyl-[acyl-carrier protein] -> 10-methyl-3-oxo-undecanoyl-ACP + acyl carrier protein + CO2  (cytosol)
   Genes: SEEM1958_RS14615 and SEEM1958_RS14635

66. 10-methyl-3-oxo-undecanoyl-ACPNADP+ oxidoreductase, EC 1.1.1.100
   10-methyl-3-oxo-undecanoyl-ACP + H+ + NADPH <-> 10-methyl-3-hydroxy-undecanoyl-ACP + NADP+  (cytosol)
   Genes: SEEM1958_RS16075 or SEEM1958_RS14625

67. 3-hydroxyacyl-CoA dehydratase (3-hydroxyisobutyryl-CoA), EC 4.2.1.17
   2-Methylprop-2-enoyl-CoA + H2O -> (S)-3-Hydroxyisobutyryl-CoA  (cytosol)
   Genes: SEEM1958_RS23980 or SEEM1958_RS07745

68. 2-Methylprop-2-enoyl-CoA (2-Methylbut-2-enoyl-CoA), EC 4.2.1.17
   2-methylcrotonoyl-CoA(4-) + H2O <-> (2S,3S)-3-hydroxy-2-methylbutanoyl-CoA(4-)  (cytosol)
   Genes: SEEM1958_RS23980 or SEEM1958_RS07745

69. 3-hydroxyacyl-CoA dehydrogenase (2-Methylacetoacetyl-CoA), EC 1.1.1.35
   (2S,3S)-3-hydroxy-2-methylbutanoyl-CoA(4-) + NAD+ <-> 2-methylacetoacetyl-CoA(4-) + H+ + NADH  (cytosol)
   Genes: ((SEEM1958_RS07745 or SEEM1958_RS23980) and unknown gene) or (SEEM1958_RS23980 or SEEM1958_RS07745)

70. Fatty-Acid- Coenzyme A Ligase (Tetradecanoate), EC 6.2.1.3
   ATP + CoA + tetradecanoate (n-C14:0) -> AMP + Diphosphate + Tetradecanoyl-CoA (n-C14:0CoA)  (cytosol)
   Genes: WP_000758418.1 or SEEM1958_RS11145

71. C160 Fatty Acid Activation, EC 6.2.1.3
   ATP + CoA + Hexadecanoate (n-C16:0) -> AMP + Palmitoyl-CoA (n-C16:0CoA) + Diphosphate  (cytosol)
   Genes: WP_000758418.1 or SEEM1958_RS11145

72. Fatty-Acid- Coenzyme A Ligase (Hexadecenoate)
   ATP + CoA + Hexadecenoate (n-C16:1) <-> AMP + Hexadecenoyl-CoA (n-C16:1CoA) + Diphosphate  (cytosol)
   Genes: WP_000758418.1 or SEEM1958_RS11145

73. C180 Fatty Acid Activation, EC 6.2.1.3
   ATP + CoA + octadecanoate (n-C18:0) -> AMP + Diphosphate + Stearoyl-CoA (n-C18:0CoA)  (cytosol)
   Genes: SEEM1958_RS11145 or WP_000758418.1

74. C181 Fatty Acid Activation, EC 6.2.1.3
   ATP + CoA + octadecenoate (n-C18:1) -> AMP + Octadecenoyl-CoA (n-C18:1CoA) + Diphosphate  (cytosol)
   Genes: SEEM1958_RS11145 or WP_000758418.1

75. fatty-acid--CoA ligase (ANTEISO15), EC 6.2.1.3
   ATP + CoA + Fatty acid (Anteiso-C15:0) <-> fa4coa,Anteiso-C15:0 CoA Anteisopentadecanoyl-CoA + AMP + Diphosphate  (cytosol)
   Genes: WP_000758418.1 or SEEM1958_RS11145

76. fatty-acid--CoA ligase (ANTEISO17), EC 6.2.1.3
   ATP + CoA + Fatty acid (Anteiso-C17:0) <-> fa12coa,Anteiso-C17:0 CoA Anteisoheptadecanoyl-CoA + AMP + Diphosphate  (cytosol)
   Genes: WP_000758418.1 or SEEM1958_RS11145

77. fatty-acid--CoA ligase (ISO14), EC 6.2.1.3
   ATP + CoA + Fatty acid (Iso-C14:0) <-> AMP + fa1coa,Iso-C14:0 CoA Isotetradecanoyl-CoA + Diphosphate  (cytosol)
   Genes: WP_000758418.1 or SEEM1958_RS11145

78. fatty-acid--CoA ligase (ISO15), EC 6.2.1.3
   ATP + CoA + Fatty acid (Iso-C15:0) <-> AMP + fa3coa,Iso-C15:0 CoA Isopentadecanoyl-CoA + Diphosphate  (cytosol)
   Genes: SEEM1958_RS11145 or WP_000758418.1

79. fatty-acid--CoA ligase (ISO16), EC 6.2.1.3
   ATP + CoA + Fatty acid (iso-C16:0) <-> AMP + fa6coa,Iso-C16:0 CoA Isohexadecanoyl-CoA + Diphosphate  (cytosol)
   Genes: SEEM1958_RS11145 or WP_000758418.1

80. fatty-acid--CoA ligase (ISO17), EC 6.2.1.3
   ATP + CoA + Fatty acid (Iso-C17:0) <-> AMP + fa11coa, Iso-C17:0 CoA Isoheptadecanoyl-CoA + Diphosphate  (cytosol)
   Genes: WP_000758418.1 or SEEM1958_RS11145

81. 3-hydroxyacyl-CoA dehydrogenase (acetoacetyl-CoA), EC 1.1.1.35
   Acetoacetyl-CoA + H+ + NADH <-> (S)-3-hydroxybutanoyl-CoA(4-) + NAD+  (cytosol)
   Genes: ((SEEM1958_RS23980 or SEEM1958_RS07745) and unknown gene) or (SEEM1958_RS07745 or SEEM1958_RS23980)

82. 3-hydroxyacyl-CoA dehydratase (3-hydroxybutanoyl-CoA), EC 4.2.1.17
   (S)-3-hydroxybutanoyl-CoA(4-) <-> crotonoyl-CoA(4-) + H2O  (cytosol)
   Genes: SEEM1958_RS23980 or SEEM1958_RS07745

83. 3-hydroxyacyl-CoA dehydrogenase (3-oxohexanoyl-CoA), EC 1.1.1.35
   3-Oxohexanoyl-CoA + H+ + NADH <-> (S)-3-Hydroxyhexanoyl-CoA + NAD+  (cytosol)
   Genes: (unknown gene and (SEEM1958_RS23980 or SEEM1958_RS07745)) or (SEEM1958_RS07745 or SEEM1958_RS23980)

84. 3-hydroxyacyl-CoA dehydrogenase (3-oxooctanoyl-CoA), EC 1.1.1.35
   3-Oxooctanoyl-CoA + H+ + NADH <-> (S)-3-Hydroxyoctanoyl-CoA + NAD+  (cytosol)
   Genes: ((SEEM1958_RS23980 or SEEM1958_RS07745) and unknown gene) or (SEEM1958_RS07745 or SEEM1958_RS23980)

85. 3-hydroxyacyl-CoA dehydratase (3-hydroxyoctanoyl-CoA), EC 4.2.1.17
   (S)-3-Hydroxyoctanoyl-CoA <-> H2O + trans-Oct-2-enoyl-CoA  (cytosol)
   Genes: SEEM1958_RS07745 or SEEM1958_RS23980

86. 3-hydroxyacyl-CoA dehydrogenase (3-oxodecanoyl-CoA), EC 1.1.1.35
   3-Oxodecanoyl-CoA + H+ + NADH <-> (S)-3-Hydroxydecanoyl-CoA + NAD+  (cytosol)
   Genes: (unknown gene and (SEEM1958_RS07745 or SEEM1958_RS23980)) or (SEEM1958_RS23980 or SEEM1958_RS07745)

87. 3-hydroxyacyl-CoA dehydratase (3-hydroxydecanoyl-CoA), EC 4.2.1.17
   (S)-3-Hydroxydecanoyl-CoA <-> trans-Dec-2-enoyl-CoA + H2O  (cytosol)
   Genes: SEEM1958_RS07745 or SEEM1958_RS23980

88. 3-hydroxyacyl-CoA dehydrogenase (3-oxododecanoyl-CoA), EC 1.1.1.35
   3-Oxododecanoyl-CoA + H+ + NADH <-> (S)-3-Hydroxydodecanoyl-CoA + NAD+  (cytosol)
   Genes: ((SEEM1958_RS07745 or SEEM1958_RS23980) and unknown gene) or (SEEM1958_RS23980 or SEEM1958_RS07745)

89. 3-hydroxyacyl-CoA dehydratase (3-hydroxydodecanoyl-CoA), EC 4.2.1.17
   (S)-3-Hydroxydodecanoyl-CoA <-> trans-Dodec-2-enoyl-CoA + H2O  (cytosol)
   Genes: SEEM1958_RS23980 or SEEM1958_RS07745

90. 3-hydroxyacyl-CoA dehydrogenase (3-oxotetradecanoyl-CoA), EC 1.1.1.35
   3-Oxotetradecanoyl-CoA + H+ + NADH <-> (S)-3-Hydroxytetradecanoyl-CoA + NAD+  (cytosol)
   Genes: ((SEEM1958_RS23980 or SEEM1958_RS07745) and unknown gene) or (SEEM1958_RS07745 or SEEM1958_RS23980)

91. 3-hydroxyacyl-CoA dehydratase (3-hydroxytetradecanoyl-CoA), EC 4.2.1.17
   (S)-3-Hydroxytetradecanoyl-CoA <-> H2O + trans-Tetradec-2-enoyl-CoA  (cytosol)
   Genes: SEEM1958_RS07745 or SEEM1958_RS23980

92. 3-hydroxyacyl-CoA dehydrogenase (3-oxohexadecanoyl-CoA), EC 1.1.1.35
   3-oxopalmitoyl-CoA(4-) + H+ + NADH <-> (S)-3-Hydroxyhexadecanoyl-CoA + NAD+  (cytosol)
   Genes: (unknown gene and (SEEM1958_RS07745 or SEEM1958_RS23980)) or (SEEM1958_RS23980 or SEEM1958_RS07745)

93. 3-hydroxyacyl-CoA dehydratase (3-hydroxyhexadecanoyl-CoA), EC 4.2.1.17
   (S)-3-Hydroxyhexadecanoyl-CoA <-> H2O + trans-Hexadec-2-enoyl-CoA  (cytosol)
   Genes: SEEM1958_RS23980 or SEEM1958_RS07745

94. 3-hydroxyadipyl-CoA dehydrogenase (NADH), EC 1.1.1.35
   (3S)-3-Hydroxyadipyl-CoA + NAD+ -> H+ + NADH + 3-Oxoadipyl-CoA  (cytosol)
   Genes: (unknown gene and (SEEM1958_RS23980 or SEEM1958_RS07745)) or (SEEM1958_RS23980 or SEEM1958_RS07745)

95. beta-ketoacyl-ACP synthase, EC 2.3.1.41
   Acetyl-ACP + H+ + Malonyl-[acyl-carrier protein] -> acyl carrier protein + Acetoacetyl-ACP + CO2  (cytosol)
   Genes: (SEEM1958_RS14635 and SEEM1958_RS14615) or SEEM1958_RS07795

96. 3-oxoacyl-[acyl-carrier-protein] reductase (n-C4:0), EC 1.1.1.100
   Acetoacetyl-ACP + H+ + NADPH <-> (3R)-3-Hydroxyacyl-[acyl-carrier protein] + NADP+  (cytosol)
   Genes: SEEM1958_RS16075 or SEEM1958_RS14625

97. 3-hydroxyacyl-[acyl-carrier-protein] dehydratase (n-C4:0), EC 4.2.1.59
   (3R)-3-Hydroxyacyl-[acyl-carrier protein] -> But-2-enoyl-[acyl-carrier protein] + H2O  (cytosol)

98. enoyl-[acyl-carrier-protein] reductase (NADH) (n-C4:0), EC 1.3.1.9
   But-2-enoyl-[acyl-carrier protein] + H+ + NADH -> Butyryl-ACP (n-C4:0ACP) + NAD+  (cytosol)
   Genes: SEEM1958_RS11800

99. 3-oxoacyl-[acyl-carrier-protein] synthase (n-C6:0), EC 2.3.1.41
   Butyryl-ACP (n-C4:0ACP) + H+ + Malonyl-[acyl-carrier protein] -> 3-Oxohexanoyl-[acyl-carrier protein] + acyl carrier protein + CO2  (cytosol)
   Genes: (SEEM1958_RS14635 and SEEM1958_RS14615) or SEEM1958_RS07795

100. 3-oxoacyl-[acyl-carrier-protein] reductase (n-C6:0), EC 1.1.1.100
   3-Oxohexanoyl-[acyl-carrier protein] + H+ + NADPH <-> (R)-3-Hydroxyhexanoyl-[acyl-carrier protein] + NADP+  (cytosol)
   Genes: SEEM1958_RS14625 or SEEM1958_RS16075

101. 3-hydroxyacyl-[acyl-carrier-protein] dehydratase (n-C6:0), EC 4.2.1.59
   (R)-3-Hydroxyhexanoyl-[acyl-carrier protein] -> H2O + trans-Hex-2-enoyl-[acyl-carrier protein]  (cytosol)

102. enoyl-[acyl-carrier-protein] reductase (NADH) (n-C6:0), EC 1.3.1.9
   H+ + NADH + trans-Hex-2-enoyl-[acyl-carrier protein] -> Hexanoyl-ACP (n-C6:0ACP) + NAD+  (cytosol)
   Genes: SEEM1958_RS11800

103. 3-oxoacyl-[acyl-carrier-protein] synthase (n-C8:0), EC 2.3.1.41
   H+ + Hexanoyl-ACP (n-C6:0ACP) + Malonyl-[acyl-carrier protein] -> 3-Oxooctanoyl-[acyl-carrier protein] + acyl carrier protein + CO2  (cytosol)
   Genes: (SEEM1958_RS14635 and SEEM1958_RS14615) or SEEM1958_RS07795

104. 3-oxoacyl-[acyl-carrier-protein] reductase (n-C8:0), EC 1.1.1.100
   3-Oxooctanoyl-[acyl-carrier protein] + H+ + NADPH <-> (R)-3-Hydroxyoctanoyl-[acyl-carrier protein] + NADP+  (cytosol)
   Genes: SEEM1958_RS14625 or SEEM1958_RS16075

105. 3-hydroxyacyl-[acyl-carrier-protein] dehydratase (n-C8:0), EC 4.2.1.59
   (R)-3-Hydroxyoctanoyl-[acyl-carrier protein] -> H2O + trans-Oct-2-enoyl-[acyl-carrier protein]  (cytosol)

106. enoyl-[acyl-carrier-protein] reductase (NADH) (n-C8:0), EC 1.3.1.9
   H+ + NADH + trans-Oct-2-enoyl-[acyl-carrier protein] -> NAD+ + Octanoyl-ACP (n-C8:0ACP)  (cytosol)
   Genes: SEEM1958_RS11800

107. 3-oxoacyl-[acyl-carrier-protein] synthase (n-C10:0), EC 2.3.1.41
   H+ + Malonyl-[acyl-carrier protein] + Octanoyl-ACP (n-C8:0ACP) -> 3-Oxodecanoyl-[acyl-carrier protein] + acyl carrier protein + CO2  (cytosol)
   Genes: (SEEM1958_RS14635 and SEEM1958_RS14615) or SEEM1958_RS07795

108. 3-oxoacyl-[acyl-carrier-protein] reductase (n-C10:0), EC 1.1.1.100
   3-Oxodecanoyl-[acyl-carrier protein] + H+ + NADPH <-> (R)-3-Hydroxydecanoyl-[acyl-carrier protein] + NADP+  (cytosol)
   Genes: SEEM1958_RS16075 or SEEM1958_RS14625

109. 3-hydroxyacyl-[acyl-carrier-protein] dehydratase (n-C10:0), EC 4.2.1.59
   (R)-3-Hydroxydecanoyl-[acyl-carrier protein] -> H2O + trans-Dec-2-enoyl-[acyl-carrier protein]  (cytosol)

110. enoyl-[acyl-carrier-protein] reductase (NADH) (n-C10:0), EC 1.3.1.9
   H+ + NADH + trans-Dec-2-enoyl-[acyl-carrier protein] -> Decanoyl-ACP (n-C10:0ACP) + NAD+  (cytosol)
   Genes: SEEM1958_RS11800

111. 3-oxoacyl-[acyl-carrier-protein] synthase (n-C12:0), EC 2.3.1.41
   Decanoyl-ACP (n-C10:0ACP) + H+ + Malonyl-[acyl-carrier protein] -> 3-Oxododecanoyl-[acyl-carrier protein] + acyl carrier protein + CO2  (cytosol)
   Genes: (SEEM1958_RS14615 and SEEM1958_RS14635) or SEEM1958_RS07795

112. 3-oxoacyl-[acyl-carrier-protein] reductase (n-C12:0), EC 1.1.1.100
   3-Oxododecanoyl-[acyl-carrier protein] + H+ + NADPH <-> (R)-3-Hydroxydodecanoyl-[acyl-carrier protein] + NADP+  (cytosol)
   Genes: SEEM1958_RS16075 or SEEM1958_RS14625

113. 3-hydroxyacyl-[acyl-carrier-protein] dehydratase (n-C12:0), EC 4.2.1.59
   (R)-3-Hydroxydodecanoyl-[acyl-carrier protein] -> H2O + trans-Dodec-2-enoyl-[acyl-carrier protein]  (cytosol)

114. enoyl-[acyl-carrier-protein] reductase (NADH) (n-C12:0), EC 1.3.1.9
   H+ + NADH + trans-Dodec-2-enoyl-[acyl-carrier protein] -> Dodecanoyl-ACP (n-C12:0ACP) + NAD+  (cytosol)
   Genes: SEEM1958_RS11800

115. 3-oxoacyl-[acyl-carrier-protein] synthase (n-C14:0), EC 2.3.1.41
   Dodecanoyl-ACP (n-C12:0ACP) + H+ + Malonyl-[acyl-carrier protein] -> 3-Oxotetradecanoyl-[acyl-carrier protein] + acyl carrier protein + CO2  (cytosol)
   Genes: (SEEM1958_RS14635 and SEEM1958_RS14615) or SEEM1958_RS07795

116. 3-oxoacyl-[acyl-carrier-protein] reductase (n-C14:0), EC 1.1.1.100
   3-Oxotetradecanoyl-[acyl-carrier protein] + H+ + NADPH <-> (R)-3-Hydroxytetradecanoyl-[acyl-carrier protein] + NADP+  (cytosol)
   Genes: SEEM1958_RS14625 or SEEM1958_RS16075

117. 3-hydroxyacyl-[acyl-carrier-protein] dehydratase (n-C14:0), EC 4.2.1.59
   (R)-3-Hydroxytetradecanoyl-[acyl-carrier protein] -> H2O + trans-Tetradec-2-enoyl-[acyl-carrier protein]  (cytosol)

118. enoyl-[acyl-carrier-protein] reductase (NADH) (n-C14:0), EC 1.3.1.9
   H+ + NADH + trans-Tetradec-2-enoyl-[acyl-carrier protein] -> Myristoyl-ACP (n-C14:0ACP) + NAD+  (cytosol)
   Genes: SEEM1958_RS11800

119. 3-oxoacyl-[acyl-carrier-protein] synthase (n-C16:0), EC 2.3.1.41
   H+ + Malonyl-[acyl-carrier protein] + Myristoyl-ACP (n-C14:0ACP) -> 3-Oxohexadecanoyl-[acyl-carrier protein] + acyl carrier protein + CO2  (cytosol)
   Genes: (SEEM1958_RS14615 and SEEM1958_RS14635) or SEEM1958_RS07795

120. 3-oxoacyl-[acyl-carrier-protein] reductase (n-C16:0), EC 1.1.1.100
   3-Oxohexadecanoyl-[acyl-carrier protein] + H+ + NADPH <-> R-3-hydroxypalmitoyl-[acyl-carrier protein] + NADP+  (cytosol)
   Genes: SEEM1958_RS14625 or SEEM1958_RS16075

121. 3-hydroxyacyl-[acyl-carrier-protein] dehydratase (n-C16:0), EC 4.2.1.59
   R-3-hydroxypalmitoyl-[acyl-carrier protein] -> H2O + trans-Hexadec-2-enoyl-[acyl-carrier protein]  (cytosol)

122. enoyl-[acyl-carrier-protein] reductase (NADH) (n-C16:0), EC 1.3.1.9
   H+ + NADH + trans-Hexadec-2-enoyl-[acyl-carrier protein] -> NAD+ + Palmitoyl-ACP (n-C16:0ACP)  (cytosol)
   Genes: SEEM1958_RS11800

123. 3-oxoacyl-[acyl-carrier-protein] synthase (n-C18:0), EC 2.3.1.41
   H+ + Malonyl-[acyl-carrier protein] + Palmitoyl-ACP (n-C16:0ACP) -> 3-Oxooctadecanoyl-[acyl-carrier protein] + acyl carrier protein + CO2  (cytosol)
   Genes: SEEM1958_RS14635 and SEEM1958_RS14615

124. 3-oxoacyl-[acyl-carrier-protein] reductase (n-C18:0), EC 1.1.1.100
   3-Oxooctadecanoyl-[acyl-carrier protein] + H+ + NADPH <-> (R)-3-Hydroxyoctadecanoyl-[acyl-carrier protein] + NADP+  (cytosol)
   Genes: SEEM1958_RS14625 or SEEM1958_RS16075

125. 3-hydroxyacyl-[acyl-carrier-protein] dehydratase (n-C18:0), EC 4.2.1.59
   (R)-3-Hydroxyoctadecanoyl-[acyl-carrier protein] -> H2O + trans-octadec-2-enoyl-[acyl-carrier protein]  (cytosol)

126. enoyl-[acyl-carrier-protein] reductase (NADH) (n-C18:0), EC 1.3.1.9
   H+ + NADH + trans-octadec-2-enoyl-[acyl-carrier protein] -> NAD+ + Octadecanoyl-ACP (n-C18:0ACP)  (cytosol)
   Genes: SEEM1958_RS11800

127. Palmitoyl Coenzyme A Hydrolase
   docosanoylcoa + H2O <-> CoA + Behenic acid + H+  (cytosol)
   Genes: WP_000425488.1 or SEEM1958_RS08690

128. Palmitoyl Coenzyme A Hydrolase, EC 3.1.2.2
   H2O + tetracosanoyl-CoA (n-C24:0CoA) <-> CoA + H+ + lignocerate  (cytosol)
   Genes: SEEM1958_RS08690 or WP_000425488.1

129. RE3237
   H2O + nervonyl coenzyme A <-> CoA + H+ + nervonate  (cytosol)
   Genes: WP_000425488.1 or SEEM1958_RS08690

130. RE3238
   11-cis-eicosenoyl-CoA + H2O <-> Eicosenoic acid + CoA + H+  (cytosol)
   Genes: SEEM1958_RS08690 or WP_000425488.1

131. RE3239
   cis-13-docosenoyl-CoA + H2O <-> CoA + docosenoic acid (C22:1) + H+  (cytosol)
   Genes: SEEM1958_RS08690 or WP_000425488.1

Subsystem: Fatty acid synthesis